Glycosphingolipid biosynthesis - ganglio series in Propionibacterium acnes TypeIA2 P.acn33
Subsystem of Path2Models BMID000000141936, a genome-scale metabolic model of Propionibacterium acnes TypeIA2 P.acn33. It holds 2 reactions and 1 gene.
The model assigns no subsystems; reactions are grouped by the KEGG pathway of their KEGG reaction, so a group may be only a fragment of its pathway. Arrows are two-way because the pipeline did not curate directions.

1. (N-Acetylneuraminyl)-galactosylglucosylceramide N-acetylgalactosaminyltransferase, EC 2.4.1.165, 2.4.1.92
   H(+) + UDP + beta-D-GalNAc-(1->4)-[alpha-Neu5Ac-(2->3)]-beta-D-Gal-(1->4)-beta-D-Glc-(1<->1')-Cer <-> UDP-N-acetyl-alpha-D-galactosamine + alpha-N-acetylneuraminyl-(2->3)-alpha-D-galactosyl-(1->4)-beta-D-glucosyl-(1<->1)-ceramide  (intracellular)
   Genes: TIA2EST2_00310
   KEGG R04584, R04615

2. N-Acetyl-D-galactosaminyl-(N-acetylneuraminyl)-D-galactosyl-D- glucosylceramide N-acetylhexosaminohydrolase, EC 3.2.1.52
   H2O + beta-D-GalNAc-(1->4)-[alpha-Neu5Ac-(2->3)]-beta-D-Gal-(1->4)-beta-D-Glc-(1<->1')-Cer <-> N-acetyl-D-galactosamine + alpha-N-acetylneuraminyl-(2->3)-alpha-D-galactosyl-(1->4)-beta-D-glucosyl-(1<->1)-ceramide  (intracellular)
   Genes: TIA2EST2_00310
   KEGG R04586, R06004